ModelinRefCondition_adocbl_c (bgoli/cbmpy-dev): Terpenoid backbone biosynthesis
Organism: an organism or community that the file does not name
3 reactions.
The model file names no subsystems; reactions are grouped by the subsystem or pathway that their identifiers have in BiGG, VMH, KEGG or MetaCyc, so a group may be only a fragment of its pathway.

reaction | equation | compartment | EC | gene rule | PMID
MECDPDH_syn: 2C-methyl-D-erythritol 2,4 cyclodiphosphate dehydratase | Nicotinamide adenine dinucleotide phosphate - reduced + 2-C-methyl-D-erythritol 2,4-cyclodiphosphate => H2O + Nicotinamide adenine dinucleotide phosphate + 1-hydroxy-2-methyl-2-(E)-butenyl 4-diphosphate | cytosol | - | - | -
IPDPS_syn: 1-hydroxy-2-methyl-2-(E)-butenyl 4-diphosphate reductase (ipdp) | H+ + Nicotinamide adenine dinucleotide phosphate - reduced + 1-hydroxy-2-methyl-2-(E)-butenyl 4-diphosphate => H2O + Nicotinamide adenine dinucleotide phosphate + Isopentenyl diphosphate | cytosol | 1.17.1.2 | - | -
DMPPS_syn: 1-hydroxy-2-methyl-2-(E)-butenyl 4-diphosphate reductase (dmpp) | H+ + Nicotinamide adenine dinucleotide phosphate - reduced + 1-hydroxy-2-methyl-2-(E)-butenyl 4-diphosphate => H2O + Nicotinamide adenine dinucleotide phosphate + Dimethylallyl diphosphate | cytosol | 1.17.1.2 | - | -